Lactobacillus ruminis S23 (Tjmoutinho/Lactobacillus): Steroid biosynthesis
Organism: Ligilactobacillus ruminis S23
4 reactions and 1 gene.
The model file names no subsystems; reactions are grouped by the subsystem or pathway that their identifiers have in BiGG, VMH, KEGG or MetaCyc, so a group may be only a fragment of its pathway.

- S-Adenosyl-L-methionine + Cycloartenol <-> S-Adenosyl-homocysteine + H+ + 24-Methylenecycloartanol in the cytosol. rxn07312 (EC 2.1.1.41), encoded by 1402207_._4_._peg_._479.
- S-Adenosyl-L-methionine + Zymosterol <-> S-Adenosyl-homocysteine + H+ + Fecosterol in the cytosol. S-Adenosyl-L-methionine:zymosterol C-methyltransferase (EC 2.1.1.41), encoded by 1402207_._4_._peg_._479.
- Lanosterol -> Squalene 2,3-oxide in the cytosol. (S)-2,3-Epoxysqualene mutase (cyclizing, lanosterol-forming) (EC 5.4.99.7), no gene assigned.
- H2O + NADP + Squalene 2,3-oxide -> NADPH + O2 + H+ + Supraene in the cytosol. squalene,NADPH:oxygen oxidoreductase (2,3-epoxidizing) (EC 1.14.13.132, 1.14.99.7), no gene assigned.